Glycerophospholipid metabolism in Pseudomonas aeruginosa PACS2 (part 2 of 2)
Subsystem of AGORA2 Pseudomonas aeruginosa PACS2, a genome-scale metabolic model of Pseudomonas aeruginosa PACS2, version 2.01. It holds 195 reactions and 80 genes.
Reactions are grouped by the subsystem they have in other AGORA2 strains.

99. isotetradecanoyl-phosphatidate cytidylyltransferase (DASYNI14), EC 2.7.7.41
   CTP + H+ + 1,2-diisotetradecanoyl-sn-glycerol 3-phosphate (12-methyl-tridecanoyl, iso-C14) → CDP-1,2-diisotetradecanoylglycerol (12-methyl-tridecanoyl, iso-C14) + Diphosphate  (cytoplasm)
   Genes: WP_003089962.1 or A0K_RS15900 or WP_003092388.1 or A0K_RS22360
   MetaNetX MNXR80503

100. isotetradecanoyl-CDPdiacylglycerolsn-glycerol-3-phosphate 3-phosphatidyltransferase (PGSAI14), EC 2.7.8.5
   CDP-1,2-diisotetradecanoylglycerol (12-methyl-tridecanoyl, iso-C14) + Glycerol 3-phosphate → CMP + H+ + Phosphatidylglycerophosphate (12-methyltridecanoyl, iso-C14)  (cytoplasm)
   Genes: A0K_RS16625 or A0K_RS15925 or WP_003090349.1
   MetaNetX MNXR28718

101. isotetradecanoyl-Phosphatidylglycerophosphate phosphohydrolase (PGPPI14), EC 3.1.3.27
   H2O + Phosphatidylglycerophosphate (12-methyltridecanoyl, iso-C14) → Phosphatidylglycerol (12-methyltridecanoyl, iso-C14) + phosphate  (cytoplasm)
   Genes: A0K_RS24420 or WP_003093304.1
   MetaNetX MNXR28724

102. isotetradecanoyl-CDPdiacylglycerol-serine O-phosphatidyltransferase (PSSAI14), EC 2.7.8.8
   CDP-1,2-diisotetradecanoylglycerol (12-methyl-tridecanoyl, iso-C14) + L-serine → CMP + H+ + Phosphatidylserine (12-methyl-tridecanoyl, iso-C14)  (cytoplasm)
   Genes: A0K_RS25660
   MetaNetX MNXR28685

103. isotetradecanoyl-phosphatidylserine decarboxylase (PSDI14), EC 4.1.1.65
   H+ + Phosphatidylserine (12-methyl-tridecanoyl, iso-C14) → CO2 + Phosphatidylethanolamine (12-methyl-tridecanoyl, iso-C14)  (cytoplasm)
   Genes: A0K_RS27040
   MetaNetX MNXR28691

104. isopentadecanoyl-glycerol-3-phosphate O-acyltransferase (G3PATI15), EC 2.3.1.15
   Glycerol 3-phosphate + H+ + fa3coa,Iso-C15:0 CoA Isopentadecanoyl-CoA → 1-isopentadecanoyl-sn-glycerol 3-phosphate (13-methyl-tetradecanoyl, iso-C15) + CoA  (cytoplasm)
   Genes: WP_003085061.1 or A0K_RS22470 or (A0K_RS18920 and A0K_RS02980)
   MetaNetX MNXR28665

105. isopentadecanoyl-1-acylglycerol-3-phosphate O-acyltransferase (ACOAAGPATI15), EC 2.3.1.51
   1-isopentadecanoyl-sn-glycerol 3-phosphate (13-methyl-tetradecanoyl, iso-C15) + fa3coa,Iso-C15:0 CoA Isopentadecanoyl-CoA → CoA + H+ + 1,2-diisopentadecanoyl-sn-glycerol 3-phosphate (13-methyl-tetradecanoyl, iso-C15)  (cytoplasm)
   Genes: A0K_RS15905 or A0K_RS01815 or A0K_RS00025 or WP_003117607.1 or A0K_RS05800
   MetaNetX MNXR28674

106. isopentadecanoyl-phosphatidate cytidylyltransferase (DASYNI15), EC 2.7.7.41
   CTP + H+ + 1,2-diisopentadecanoyl-sn-glycerol 3-phosphate (13-methyl-tetradecanoyl, iso-C15) → CDP-1,2-diisopentadecanoylglycerol (13-methyl-tetradecanoyl, iso-C15) + Diphosphate  (cytoplasm)
   Genes: A0K_RS15900 or WP_003089962.1 or WP_003092388.1 or A0K_RS22360
   MetaNetX MNXR80504

107. isopentadecanoyl-CDPdiacylglycerolsn-glycerol-3-phosphate 3-phosphatidyltransferase (PGSAI15), EC 2.7.8.5
   CDP-1,2-diisopentadecanoylglycerol (13-methyl-tetradecanoyl, iso-C15) + Glycerol 3-phosphate → CMP + H+ + Phosphatidylglycerophosphate (13-methyltetradecanoyl, iso-C15)  (cytoplasm)
   Genes: A0K_RS16625 or A0K_RS15925 or WP_003090349.1
   MetaNetX MNXR28719

108. isopentadecanoyl-Phosphatidylglycerophosphate phosphohydrolase (PGPPI15), EC 3.1.3.27
   H2O + Phosphatidylglycerophosphate (13-methyltetradecanoyl, iso-C15) → Phosphatidylglycerol (13-methyltetradecanoyl, iso-C15) + phosphate  (cytoplasm)
   Genes: WP_003093304.1 or A0K_RS24420
   MetaNetX MNXR28725

109. isopentadecanoyl-CDPdiacylglycerol-serine O-phosphatidyltransferase (PSSAI15), EC 2.7.8.8
   CDP-1,2-diisopentadecanoylglycerol (13-methyl-tetradecanoyl, iso-C15) + L-serine → CMP + H+ + Phosphatidylserine (13-methyl-tetradecanoyl, iso-C15)  (cytoplasm)
   Genes: A0K_RS25660
   MetaNetX MNXR28686

110. isopentadecanoyl-phosphatidylserine decarboxylase (PSDI15), EC 4.1.1.65
   H+ + Phosphatidylserine (13-methyl-tetradecanoyl, iso-C15) → CO2 + Phosphatidylethanolamine (13-methyl-tetradecanoyl, iso-C15)  (cytoplasm)
   Genes: A0K_RS27040
   MetaNetX MNXR28692

111. isohexadecanoyl-glycerol-3-phosphate O-acyltransferase (G3PATI16), EC 2.3.1.15
   Glycerol 3-phosphate + H+ + fa6coa,Iso-C16:0 CoA Isohexadecanoyl-CoA → 1-isohexadecanoyl-sn-glycerol 3-phosphate (14-methyl-pentadecanoyl, iso-C16) + CoA  (cytoplasm)
   Genes: WP_003085061.1 or A0K_RS22470 or (A0K_RS18920 and A0K_RS02980)
   MetaNetX MNXR28667

112. isohexadecanoyl-1-acylglycerol-3-phosphate O-acyltransferase (ACOAAGPATI16), EC 2.3.1.51
   1-isohexadecanoyl-sn-glycerol 3-phosphate (14-methyl-pentadecanoyl, iso-C16) + fa6coa,Iso-C16:0 CoA Isohexadecanoyl-CoA → CoA + H+ + 1,2-diisohexadecanoyl-sn-glycerol 3-phosphate (14-methyl-pentadecanoyl, iso-C16)  (cytoplasm)
   Genes: A0K_RS00025 or A0K_RS01815 or A0K_RS05800 or WP_003117607.1 or A0K_RS15905
   MetaNetX MNXR28676

113. isohexadecanoyl-phosphatidate cytidylyltransferase (DASYNI16), EC 2.7.7.41
   CTP + H+ + 1,2-diisohexadecanoyl-sn-glycerol 3-phosphate (14-methyl-pentadecanoyl, iso-C16) → CDP-1,2-diisohexadecanoylglycerol (14-methyl-pentadecanoyl, iso-C16) + Diphosphate  (cytoplasm)
   Genes: A0K_RS22360 or WP_003089962.1 or A0K_RS15900 or WP_003092388.1
   MetaNetX MNXR80506

114. isohexadecanoyl-CDPdiacylglycerolsn-glycerol-3-phosphate 3-phosphatidyltransferase (PGSAI16), EC 2.7.8.5
   CDP-1,2-diisohexadecanoylglycerol (14-methyl-pentadecanoyl, iso-C16) + Glycerol 3-phosphate → CMP + H+ + Phosphatidylglycerophosphate (14-methylpentadecanoyl, iso-C16)  (cytoplasm)
   Genes: WP_003090349.1 or A0K_RS15925 or A0K_RS16625
   MetaNetX MNXR28721

115. isohexadecanoyl-Phosphatidylglycerophosphate phosphohydrolase (PGPPI16), EC 3.1.3.27
   H2O + Phosphatidylglycerophosphate (14-methylpentadecanoyl, iso-C16) → Phosphatidylglycerol (14-methylpentadecanoyl, iso-C16) + phosphate  (cytoplasm)
   Genes: WP_003093304.1 or A0K_RS24420
   MetaNetX MNXR28727

116. isohexadecanoyl-CDPdiacylglycerol-serine O-phosphatidyltransferase (PSSAI16), EC 2.7.8.8
   CDP-1,2-diisohexadecanoylglycerol (14-methyl-pentadecanoyl, iso-C16) + L-serine → CMP + H+ + Phosphatidylserine (14-methyl-pentadecanoyl, iso-C16)  (cytoplasm)
   Genes: A0K_RS25660
   MetaNetX MNXR28688

117. isohexadecanoyl-phosphatidylserine decarboxylase (PSDI16), EC 4.1.1.65
   H+ + Phosphatidylserine (14-methyl-pentadecanoyl, iso-C16) → CO2 + Phosphatidylethanolamine (14-methyl-pentadecanoyl, iso-C16)  (cytoplasm)
   Genes: A0K_RS27040
   MetaNetX MNXR28694

118. isoheptadecanoyl-glycerol-3-phosphate O-acyltransferase (G3PATI17), EC 2.3.1.15
   Glycerol 3-phosphate + fa11coa, Iso-C17:0 CoA Isoheptadecanoyl-CoA → 1-isoheptadecanoyl-sn-glycerol 3-phosphate (15-methyl-hexadecanoyl, iso-C17) + CoA  (cytoplasm)
   Genes: WP_003085061.1 or A0K_RS22470 or (A0K_RS02980 and A0K_RS18920)
   MetaNetX MNXR28662

119. isoheptadecanoyl-1-acylglycerol-3-phosphate O-acyltransferase (ACOAAGPATI17), EC 2.3.1.51
   1-isoheptadecanoyl-sn-glycerol 3-phosphate (15-methyl-hexadecanoyl, iso-C17) + fa11coa, Iso-C17:0 CoA Isoheptadecanoyl-CoA → CoA + 1,2-diisoheptadecanoyl-sn-glycerol 3-phosphate (15-methyl-hexadecanoyl, iso-C17)  (cytoplasm)
   Genes: A0K_RS00025 or A0K_RS01815 or WP_003117607.1 or A0K_RS05800 or A0K_RS15905
   MetaNetX MNXR28672

120. isoheptadecanoyl-phosphatidate cytidylyltransferase (DASYNI17), EC 2.7.7.41
   CTP + H+ + 1,2-diisoheptadecanoyl-sn-glycerol 3-phosphate (15-methyl-hexadecanoyl, iso-C17) → CDP-1,2-diisoheptadecanoylglycerol (15-methyl-hexadecanoyl, iso-C17) + Diphosphate  (cytoplasm)
   Genes: A0K_RS22360 or WP_003092388.1 or WP_003089962.1 or A0K_RS15900
   MetaNetX MNXR80501

121. isoheptadecanoyl-CDPdiacylglycerolsn-glycerol-3-phosphate 3-phosphatidyltransferase (PGSAI17), EC 2.7.8.5
   CDP-1,2-diisoheptadecanoylglycerol (15-methyl-hexadecanoyl, iso-C17) + Glycerol 3-phosphate → CMP + H+ + Phosphatidylglycerophosphate (15-methyl-hexadecanoyl, iso-C17)  (cytoplasm)
   Genes: WP_003090349.1 or A0K_RS15925 or A0K_RS16625
   MetaNetX MNXR28716

122. isoheptadecanoyl-Phosphatidylglycerophosphate phosphohydrolase (PGPPI17), EC 3.1.3.27
   H2O + Phosphatidylglycerophosphate (15-methyl-hexadecanoyl, iso-C17) → Phosphatidylglycerol (15-methyl-hexadecanoyl, iso-C17) + phosphate  (cytoplasm)
   Genes: A0K_RS24420 or WP_003093304.1
   MetaNetX MNXR28722

123. isoheptadecanoyl-CDPdiacylglycerol-serine O-phosphatidyltransferase (PSSAI17), EC 2.7.8.8
   CDP-1,2-diisoheptadecanoylglycerol (15-methyl-hexadecanoyl, iso-C17) + L-serine → CMP + H+ + Phosphatidylserine (15-methyl-hexadecanoyl, iso-C17)  (cytoplasm)
   Genes: A0K_RS25660
   MetaNetX MNXR28683

124. isoheptadecanoyl-phosphatidylserine decarboxylase (PSDI17), EC 4.1.1.65
   H+ + Phosphatidylserine (15-methyl-hexadecanoyl, iso-C17) → CO2 + Phosphatidylethanolamine (15-methyl-hexadecanoyl, iso-C17)  (cytoplasm)
   Genes: A0K_RS27040
   MetaNetX MNXR28689

125. Glycerol-3-Phosphate Dehydrogenase (NAD) (G3PD1), EC 1.1.1.94
   Glycerol 3-phosphate + NAD+ ⇌ Dihydroxyacetone phosphate + H+ + NADH  (cytoplasm)
   Genes: A0K_RS11020 or A0K_RS11020
   MetaNetX MNXR2438

126. Alkaline Phosphatase (ALKP), EC 3.1.3.1
   Dihydroxyacetone phosphate + H2O → glycerone + phosphate  (cytoplasm)
   Genes: A0K_RS20615 or WP_003112133.1 or WP_009876678.1 or WP_003453877.1
   MetaNetX MNXR662

127. glycerol-3-phosphate dehydrogenase (NADP) (G3PD2), EC 1.1.1.94
   Glycerol 3-phosphate + NADP+ → Dihydroxyacetone phosphate + H+ + NADPH  (cytoplasm)
   Genes: A0K_RS11020 or A0K_RS11020
   Rhea 11099; KEGG R00844; MetaNetX MNXR99877

128. glycerol-3-phosphate dehydrogenase (ubiquinone-8) (G3PD5), EC 1.1.99.5
   Glycerol 3-phosphate + Ubiquinone-8 → Dihydroxyacetone phosphate + Ubiquinol-8  (cytoplasm)
   Genes: A0K_RS27215 or WP_003098460.1
   MetaNetX MNXR69074

129. glycerol-3-phosphate dehydrogenase (menaquinone-8) (G3PD6), EC 1.1.99.5
   Glycerol 3-phosphate + Menaquinone 8 → Dihydroxyacetone phosphate + Menaquinol 8  (cytoplasm)
   Genes: A0K_RS22025 or A0K_RS19205
   MetaNetX MNXR26706

130. glycerol-3-phosphate dehydrogenase (demethylmenaquinone-8) (G3PD7), EC 1.1.99.5
   2-Demethylmenaquinone 8 + Glycerol 3-phosphate → 2-Demethylmenaquinol 8 + Dihydroxyacetone phosphate  (cytoplasm)
   Genes: A0K_RS22025 or A0K_RS19205
   MetaNetX MNXR69075

131. glycerol 3 phosphate dehydrogenase FAD irreversible (G3PD8i)
   FAD + Glycerol 3-phosphate → Dihydroxyacetone phosphate + FADH2  (cytoplasm)
   Genes: A0K_RS19205 or A0K_RS22025 or WP_003098460.1 or A0K_RS27215

132. Phosphatidylserine syntase (n-C14:0) (PSSA140), EC 2.7.8.8
   CDP-1,2-ditetradecanoylglycerol + L-serine → CMP + H+ + phosphatidylserine (ditetradecanoyl, n-C14:0)  (cytoplasm)
   Genes: A0K_RS25660
   MetaNetX MNXR69813

133. Phosphatidylserine decarboxylase (n-C14:0) (PSD140), EC 4.1.1.65
   H+ + phosphatidylserine (ditetradecanoyl, n-C14:0) → CO2 + phosphatidylethanolamine (ditetradecanoyl, n-C14:0)  (cytoplasm)
   Genes: A0K_RS27040
   MetaNetX MNXR69802

134. N-Acyl-L-amino-acid amidohydrolase (ALAAH)
   N-Acyl-L-amino acid + H2O ⇌ R total + H+ + L-2-Amino acid  (cytoplasm)
   Genes: WP_009876080.1

135. 6-carboxyhexanoate-CoA ligase (CHCOAL), EC 6.2.1.14
   ATP + CoA + Pimelate → AMP + Pimeloyl-CoA + Diphosphate  (cytoplasm)
   MetaNetX MNXR1141

136. diacylglycerol kinase (n-C12:0) (DAGK120), EC 2.7.1.107
   1,2-Diacyl-sn-glycerol (didodecanoyl, n-C12:0) + ATP → ADP + H+ + 1,2-didodecanoyl-sn-glycerol 3-phosphate  (cytoplasm)
   Genes: A0K_RS22120 or WP_003092226.1
   MetaNetX MNXR94179

137. diacylglycerol kinase (n-C14:0) (DAGK140), EC 2.7.1.107
   1,2-Diacyl-sn-glycerol (ditetradecanoyl, n-C14:0) + ATP → ADP + H+ + 1,2-ditetradecanoyl-sn-glycerol 3-phosphate  (cytoplasm)
   Genes: A0K_RS22120 or WP_003092226.1
   MetaNetX MNXR94180

138. diacylglycerol kinase (n-C14:1) (DAGK141), EC 2.7.1.107
   1,2-Diacyl-sn-glycerol (ditetradec-7-enoyl, n-C14:1) + ATP → ADP + H+ + 1,2-ditetradec-7-enoyl-sn-glycerol 3-phosphate  (cytoplasm)
   Genes: WP_003092226.1 or A0K_RS22120
   MetaNetX MNXR94181

139. diacylglycerol kinase (n-C16:0) (DAGK160), EC 2.7.1.107
   1,2-Diacyl-sn-glycerol (dihexadecanoyl, n-C16:0) + ATP → ADP + H+ + 1,2-dihexadecanoyl-sn-glycerol 3-phosphate  (cytoplasm)
   Genes: WP_003092226.1 or A0K_RS22120
   MetaNetX MNXR82117

140. diacylglycerol kinase (n-C16:1) (DAGK161), EC 2.7.1.107
   1,2-Diacyl-sn-glycerol (dihexadec-9-enoyl, n-C16:1) + ATP → ADP + H+ + 1,2-dihexadec-9-enoyl-sn-glycerol 3-phosphate  (cytoplasm)
   Genes: A0K_RS22120 or WP_003092226.1
   MetaNetX MNXR94182

141. diacylglycerol kinase (n-C18:0) (DAGK180), EC 2.7.1.107
   1,2-Diacyl-sn-glycerol (dioctadecanoyl, n-C18:0) + ATP → ADP + H+ + 1,2-dioctadecanoyl-sn-glycerol 3-phosphate  (cytoplasm)
   Genes: WP_003092226.1 or A0K_RS22120
   MetaNetX MNXR94183

142. diacylglycerol kinase (n-C18:1) (DAGK181), EC 2.7.1.107
   1,2-Diacyl-sn-glycerol (dioctadec-11-enoyl, n-C18:1) + ATP → ADP + H+ + 1,2-dioctadec-11-enoyl-sn-glycerol 3-phosphate  (cytoplasm)
   Genes: WP_003092226.1 or A0K_RS22120
   MetaNetX MNXR94184

143. Ethanolamine-Phosphate Cytidylyltransferase (EPCTX), EC 2.7.7.14
   (2-Aminoethyl)phosphonate + CTP + H+ → CMP-2-aminoethylphosphonate + Diphosphate  (cytoplasm)
   Genes: A0K_RS24200 or A0K_RS26830

144. Glycerophosphodiester Phosphodiesterase (Glycerophosphocholine) (GPDDA1), EC 3.1.4.2, 3.1.4.46
   sn-Glycero-3-phosphocholine + H2O → Choline + Glycerol 3-phosphate + H+  (cytoplasm)
   Genes: WP_003122702.1 or A0K_RS01760 or WP_003102904.1 or A0K_RS14950 or WP_009876761.1 or A0K_RS19030 or A0K_RS26180
   Rhea 16064; KEGG R01030; MetaNetX MNXR100410

145. Choline dehydrogenase (NADP) (CHOLDH)
   Choline + NADP+ ⇌ betaine aldehyde + H+ + NADPH  (cytoplasm)
   Genes: WP_009876365.1 or WP_003120138.1 or WP_009877065.1 or A0K_RS08665 or A0K_RS28300 or A0K_RS14235 or A0K_RS14565 or A0K_RS29545 or WP_009876076.1 or WP_003113749.1 or A0K_RS13010 or A0K_RS13625

146. Phosphatidylcholine:Sterol O-Acyltransferase (HMR_0634), EC 2.3.1.43
   cholesterol + Phosphatidylcholine → lysophosphatidylcholine + cholesterol ester  (cytoplasm)
   Genes: WP_003084826.1 or A0K_RS02545
   Rhea 21207; KEGG R02114

147. Lysolecithin 2,3-acylmutase (LPCHOL23AM)
   2-Acyl-Sn-Glycero-3-Phosphocholine ⇌ lysophosphatidylcholine  (cytoplasm)
   Genes: WP_003095196.1 or A0K_RS25960

148. anteisoheptadecanoyl-Diacylglycerol kinase (IAHDGK), EC 2.7.1.107
   1,2-Dianteisoheptadecanoyl-sn-glycerol + ATP → ADP + H+ + 1,2-dianteisoheptadecanoyl-sn-glycerol 3-phosphate (14-methyl-hexadecanoyl, anteiso-C17)  (cytoplasm)
   Genes: WP_003092226.1 or A0K_RS22120
   MetaNetX MNXR28711

149. anteisopentadecanoyl-Diacylglycerol kinase (IAPDGK), EC 2.7.1.107
   1,2-Dianteisopentadecanoyl-sn-glycerol + ATP → ADP + H+ + 1,2-dianteisopentadecanoyl-sn-glycerol 3-phosphate (12-methyl-tetradecanoyl, anteiso-C15)  (cytoplasm)
   Genes: A0K_RS22120 or WP_003092226.1
   MetaNetX MNXR28714

150. isoheptadecanoyl-Diacylglycerol kinase (IHDGK), EC 2.7.1.107
   1,2-Diisoheptadecanoyl-sn-glycerol + ATP → ADP + H+ + 1,2-diisoheptadecanoyl-sn-glycerol 3-phosphate (15-methyl-hexadecanoyl, iso-C17)  (cytoplasm)
   Genes: WP_003092226.1 or A0K_RS22120
   MetaNetX MNXR28710

151. isohexadecanoyl-Diacylglycerol kinase (IHXDGK), EC 2.7.1.107
   1,2-Diisohexadecanoyl-sn-glycerol + ATP → ADP + H+ + 1,2-diisohexadecanoyl-sn-glycerol 3-phosphate (14-methyl-pentadecanoyl, iso-C16)  (cytoplasm)
   Genes: A0K_RS22120 or WP_003092226.1
   MetaNetX MNXR28715

152. isopentadecanoyl-Diacylglycerol kinase (IPDGK), EC 2.7.1.107
   1,2-Diisopentadecanoyl-sn-glycerol + ATP → ADP + H+ + 1,2-diisopentadecanoyl-sn-glycerol 3-phosphate (13-methyl-tetradecanoyl, iso-C15)  (cytoplasm)
   Genes: WP_003092226.1 or A0K_RS22120
   MetaNetX MNXR28713

153. isotetradecanoyl-Diacylglycerol kinase (ITDGK), EC 2.7.1.107
   1,2-Diisotetradecanoyl-sn-glycerol + ATP → ADP + H+ + 1,2-diisotetradecanoyl-sn-glycerol 3-phosphate (12-methyl-tridecanoyl, iso-C14)  (cytoplasm)
   Genes: WP_003092226.1 or A0K_RS22120
   MetaNetX MNXR28712

154. Lysophospholipase L1 (2-acylglycerophosphoethanolamine, n-C12:0) (LPLIPAL1E120), EC 3.1.1.5
   1-Acyl-sn-glycero-3-phosphoethanolamine (n-C12:0) + H2O → laurate + sn-Glycero-3-phosphoethanolamine + H+  (cytoplasm)
   Genes: WP_003122122.1 or A0K_RS20640 or A0K_RS01550
   MetaNetX MNXR94194

155. Glycerophosphodiester phosphodiesterase (Glycerophosphoethanolamine) (GPDDA2), EC 3.1.4.46
   sn-Glycero-3-phosphoethanolamine + H2O → Ethanolamine + Glycerol 3-phosphate + H+  (cytoplasm)
   Genes: WP_003122702.1 or A0K_RS14950 or WP_003102904.1 or A0K_RS01760 or WP_009876761.1 or A0K_RS19030 or A0K_RS26180
   MetaNetX MNXR2803

156. Lysophospholipase L1 (2-acylglycerophosphoethanolamine, n-C14:0) (LPLIPAL1E140), EC 3.1.1.5
   1-Acyl-sn-glycero-3-phosphoethanolamine (n-C14:0) + H2O → sn-Glycero-3-phosphoethanolamine + H+ + tetradecanoate (n-C14:0)  (cytoplasm)
   Genes: WP_003122122.1 or A0K_RS20640 or A0K_RS01550
   MetaNetX MNXR3277

157. Lysophospholipase L1 (2-acylglycerophosphoethanolamine, n-C14:1) (LPLIPAL1E141), EC 3.1.1.5
   1-Acyl-sn-glycero-3-phosphoethanolamine (n-C14:1) + H2O → sn-Glycero-3-phosphoethanolamine + H+ + tetradecenoate (n-C14:1)  (cytoplasm)
   Genes: A0K_RS01550 or A0K_RS20640 or WP_003122122.1
   MetaNetX MNXR94195

158. Lysophospholipase L1 (2-acylglycerophosphoethanolamine, n-C16:0) (LPLIPAL1E160), EC 3.1.1.5
   1-Acyl-sn-glycero-3-phosphoethanolamine (n-C16:0) + H2O → sn-Glycero-3-phosphoethanolamine + H+ + Hexadecanoate (n-C16:0)  (cytoplasm)
   Genes: WP_003122122.1 or A0K_RS01550 or A0K_RS20640
   MetaNetX MNXR3279

159. Lysophospholipase L1 (2-acylglycerophosphoethanolamine, n-C16:1) (LPLIPAL1E161), EC 3.1.1.5
   1-Acyl-sn-glycero-3-phosphoethanolamine (n-C16:1) + H2O → sn-Glycero-3-phosphoethanolamine + H+ + Hexadecenoate (n-C16:1)  (cytoplasm)
   Genes: WP_003122122.1 or A0K_RS01550 or A0K_RS20640
   MetaNetX MNXR94196

160. Lysophospholipase L1 (2-acylglycerophosphoethanolamine, n-C18:0) (LPLIPAL1E180), EC 3.1.1.5
   1-Acyl-sn-glycero-3-phosphoethanolamine (n-C18:0) + H2O → sn-Glycero-3-phosphoethanolamine + H+ + octadecanoate (n-C18:0)  (cytoplasm)
   Genes: WP_003122122.1 or A0K_RS20640 or A0K_RS01550
   MetaNetX MNXR80382

161. Lysophospholipase L1 (2-acylglycerophosphoethanolamine, n-C18:1) (LPLIPAL1E181), EC 3.1.1.5
   1-Acyl-sn-glycero-3-phosphoethanolamine (n-C18:1) + H2O → sn-Glycero-3-phosphoethanolamine + H+ + octadecenoate (n-C18:1)  (cytoplasm)
   Genes: A0K_RS20640 or A0K_RS01550 or WP_003122122.1
   MetaNetX MNXR80383

162. Lysophospholipase L1 (2-acylglycerophosphoglycerol, n-C12:0) (LPLIPAL1G120), EC 3.1.1.5
   1-Acyl-sn-glycero-3-phosphoglycerol (n-C12:0) + H2O → laurate + Glycerophosphoglycerol + H+  (cytoplasm)
   Genes: A0K_RS01550 or A0K_RS20640 or WP_003122122.1
   MetaNetX MNXR94197

163. Glycerophosphodiester phosphodiesterase (Glycerophosphoglycerol) (GPDDA4), EC 3.1.4.46
   Glycerophosphoglycerol + H2O → Glycerol 3-phosphate + Glycerol + H+  (cytoplasm)
   Genes: WP_003122702.1 or A0K_RS01760 or WP_003102904.1 or A0K_RS14950 or A0K_RS26180 or A0K_RS19030 or WP_009876761.1
   MetaNetX MNXR69183

164. Lysophospholipase L1 (2-acylglycerophosphoglycerol, n-C14:0) (LPLIPAL1G140), EC 3.1.1.5
   1-Acyl-sn-glycero-3-phosphoglycerol (n-C14:0) + H2O → Glycerophosphoglycerol + H+ + tetradecanoate (n-C14:0)  (cytoplasm)
   Genes: WP_003122122.1 or A0K_RS01550 or A0K_RS20640
   MetaNetX MNXR94198

165. Lysophospholipase L1 (2-acylglycerophosphoglycerol, n-C14:1) (LPLIPAL1G141), EC 3.1.1.5
   1-Acyl-sn-glycero-3-phosphoglycerol (n-C14:1) + H2O → Glycerophosphoglycerol + H+ + tetradecenoate (n-C14:1)  (cytoplasm)
   Genes: WP_003122122.1 or A0K_RS01550 or A0K_RS20640
   MetaNetX MNXR94199

166. Lysophospholipase L1 (2-acylglycerophosphoglycerol, n-C16:0) (LPLIPAL1G160), EC 3.1.1.5
   1-Acyl-sn-glycero-3-phosphoglycerol (n-C16:0) + H2O → Glycerophosphoglycerol + H+ + Hexadecanoate (n-C16:0)  (cytoplasm)
   Genes: WP_003122122.1 or A0K_RS20640 or A0K_RS01550
   MetaNetX MNXR94200

167. Lysophospholipase L1 (2-acylglycerophosphoglycerol, n-C16:1) (LPLIPAL1G161), EC 3.1.1.5
   1-Acyl-sn-glycero-3-phosphoglycerol (n-C16:1) + H2O → Glycerophosphoglycerol + H+ + Hexadecenoate (n-C16:1)  (cytoplasm)
   Genes: A0K_RS20640 or A0K_RS01550 or WP_003122122.1
   MetaNetX MNXR94201

168. Lysophospholipase L1 (2-acylglycerophosphoglycerol, n-C18:0) (LPLIPAL1G180), EC 3.1.1.5
   1-Acyl-sn-glycero-3-phosphoglycerol (n-C18:0) + H2O → Glycerophosphoglycerol + H+ + octadecanoate (n-C18:0)  (cytoplasm)
   Genes: WP_003122122.1 or A0K_RS20640 or A0K_RS01550
   MetaNetX MNXR94202

169. Lysophospholipase L1 (2-acylglycerophosphoglycerol, n-C18:1) (LPLIPAL1G181), EC 3.1.1.5
   1-Acyl-sn-glycero-3-phosphoglycerol (n-C18:1) + H2O → Glycerophosphoglycerol + H+ + octadecenoate (n-C18:1)  (cytoplasm)
   Genes: A0K_RS20640 or A0K_RS01550 or WP_003122122.1
   MetaNetX MNXR69346

170. Lysophospholipase L2 (2-acylglycerophosphotidate, n-C12:0) (LPLIPAL2A120), EC 3.1.1.5
   2-dodecanoyl-sn-glycerol 3-phosphate + H2O → laurate + Glycerol 3-phosphate + 2 H+  (cytoplasm)
   Genes: WP_003122122.1 or A0K_RS20640 or A0K_RS01550
   MetaNetX MNXR69347

171. Lysophospholipase L2 (2-acylglycerophosphotidate, n-C14:0) (LPLIPAL2A140), EC 3.1.1.5
   2-tetradecanoyl-sn-glycerol 3-phosphate + H2O → Glycerol 3-phosphate + 2 H+ + tetradecanoate (n-C14:0)  (cytoplasm)
   Genes: A0K_RS01550 or A0K_RS20640 or WP_003122122.1
   MetaNetX MNXR69348

172. Lysophospholipase L2 (2-acylglycerophosphotidate, n-C14:1) (LPLIPAL2A141), EC 3.1.1.5
   2-tetradec-7-enoyl-sn-glycerol 3-phosphate + H2O → Glycerol 3-phosphate + 2 H+ + tetradecenoate (n-C14:1)  (cytoplasm)
   Genes: A0K_RS20640 or A0K_RS01550 or WP_003122122.1
   MetaNetX MNXR69349

173. Lysophospholipase L2 (2-acylglycerophosphotidate, n-C16:0) (LPLIPAL2A160), EC 3.1.1.5
   2-hexadecanoyl-sn-glycerol 3-phosphate + H2O → Glycerol 3-phosphate + 2 H+ + Hexadecanoate (n-C16:0)  (cytoplasm)
   Genes: WP_003122122.1 or A0K_RS01550 or A0K_RS20640
   MetaNetX MNXR83224

174. Lysophospholipase L2 (2-acylglycerophosphotidate, n-C16:1) (LPLIPAL2A161), EC 3.1.1.5
   2-hexadec-9-enoyl-sn-glycerol 3-phosphate + H2O → Glycerol 3-phosphate + 2 H+ + Hexadecenoate (n-C16:1)  (cytoplasm)
   Genes: WP_003122122.1 or A0K_RS20640 or A0K_RS01550
   MetaNetX MNXR80385

175. Lysophospholipase L2 (2-acylglycerophosphotidate, n-C18:0) (LPLIPAL2A180), EC 3.1.1.5
   2-octadecanoyl-sn-glycerol 3-phosphate + H2O → Glycerol 3-phosphate + 2 H+ + octadecanoate (n-C18:0)  (cytoplasm)
   Genes: A0K_RS20640 or A0K_RS01550 or WP_003122122.1
   MetaNetX MNXR83225

176. Lysophospholipase L2 (2-acylglycerophosphotidate, n-C18:1) (LPLIPAL2A181), EC 3.1.1.5
   2-octadec-11-enoyl-sn-glycerol 3-phosphate + H2O → Glycerol 3-phosphate + 2 H+ + octadecenoate (n-C18:1)  (cytoplasm)
   Genes: A0K_RS20640 or A0K_RS01550 or WP_003122122.1
   MetaNetX MNXR69352

177. Lysophospholipase L2 (2-acylglycerophosphoethanolamine, n-C12:0) (LPLIPAL2E120), EC 3.1.1.5
   2-Acyl-sn-glycero-3-phosphoethanolamine (n-C12:0) + H2O → laurate + sn-Glycero-3-phosphoethanolamine + H+  (cytoplasm)
   Genes: WP_003122122.1 or A0K_RS01550 or A0K_RS20640
   MetaNetX MNXR94217

178. Lysophospholipase L2 (2-acylglycerophosphoethanolamine, n-C14:0) (LPLIPAL2E140), EC 3.1.1.5
   2-Acyl-sn-glycero-3-phosphoethanolamine (n-C14:0) + H2O → sn-Glycero-3-phosphoethanolamine + H+ + tetradecanoate (n-C14:0)  (cytoplasm)
   Genes: A0K_RS20640 or A0K_RS01550 or WP_003122122.1
   MetaNetX MNXR3312

179. Lysophospholipase L2 (2-acylglycerophosphoethanolamine, n-C14:1) (LPLIPAL2E141), EC 3.1.1.5
   2-Acyl-sn-glycero-3-phosphoethanolamine (n-C14:1) + H2O → sn-Glycero-3-phosphoethanolamine + H+ + tetradecenoate (n-C14:1)  (cytoplasm)
   Genes: WP_003122122.1 or A0K_RS01550 or A0K_RS20640
   MetaNetX MNXR94218

180. Lysophospholipase L2 (2-acylglycerophosphoethanolamine, n-C16:0) (LPLIPAL2E160), EC 3.1.1.5
   2-Acyl-sn-glycero-3-phosphoethanolamine (n-C16:0) + H2O → sn-Glycero-3-phosphoethanolamine + H+ + Hexadecanoate (n-C16:0)  (cytoplasm)
   Genes: A0K_RS01550 or A0K_RS20640 or WP_003122122.1
   MetaNetX MNXR69370

181. Lysophospholipase L2 (2-acylglycerophosphoethanolamine, n-C16:1) (LPLIPAL2E161), EC 3.1.1.5
   2-Acyl-sn-glycero-3-phosphoethanolamine (n-C16:1) + H2O → sn-Glycero-3-phosphoethanolamine + H+ + Hexadecenoate (n-C16:1)  (cytoplasm)
   Genes: A0K_RS01550 or A0K_RS20640 or WP_003122122.1
   MetaNetX MNXR94219

182. Lysophospholipase L2 (2-acylglycerophosphoethanolamine, n-C18:0) (LPLIPAL2E180), EC 3.1.1.5
   2-Acyl-sn-glycero-3-phosphoethanolamine (n-C18:0) + H2O → sn-Glycero-3-phosphoethanolamine + H+ + octadecanoate (n-C18:0)  (cytoplasm)
   Genes: A0K_RS01550 or A0K_RS20640 or WP_003122122.1
   MetaNetX MNXR69371

183. Lysophospholipase L2 (2-acylglycerophosphoethanolamine, n-C18:1) (LPLIPAL2E181), EC 3.1.1.5
   2-Acyl-sn-glycero-3-phosphoethanolamine (n-C18:1) + H2O → sn-Glycero-3-phosphoethanolamine + H+ + octadecenoate (n-C18:1)  (cytoplasm)
   Genes: A0K_RS20640 or A0K_RS01550 or WP_003122122.1
   MetaNetX MNXR94220

184. Lysophospholipase L2 (2-acylglycerophosphoglycerol, n-C12:0) (LPLIPAL2G120), EC 3.1.1.5
   2-Acyl-sn-glycero-3-phosphoglycerol (n-C12:0) + H2O → laurate + Glycerophosphoglycerol + H+  (cytoplasm)
   Genes: WP_003122122.1 or A0K_RS01550 or A0K_RS20640
   MetaNetX MNXR94221

185. Lysophospholipase L2 (2-acylglycerophosphoglycerol, n-C14:0) (LPLIPAL2G140), EC 3.1.1.5
   2-Acyl-sn-glycero-3-phosphoglycerol (n-C14:0) + H2O → Glycerophosphoglycerol + H+ + tetradecanoate (n-C14:0)  (cytoplasm)
   Genes: WP_003122122.1 or A0K_RS20640 or A0K_RS01550
   MetaNetX MNXR94222

186. Lysophospholipase L2 (2-acylglycerophosphoglycerol, n-C14:1) (LPLIPAL2G141), EC 3.1.1.5
   2-Acyl-sn-glycero-3-phosphoglycerol (n-C14:1) + H2O → Glycerophosphoglycerol + H+ + tetradecenoate (n-C14:1)  (cytoplasm)
   Genes: A0K_RS01550 or A0K_RS20640 or WP_003122122.1
   MetaNetX MNXR94223

187. Lysophospholipase L2 (2-acylglycerophosphoglycerol, n-C16:0) (LPLIPAL2G160), EC 3.1.1.5
   2-Acyl-sn-glycero-3-phosphoglycerol (n-C16:0) + H2O → Glycerophosphoglycerol + H+ + Hexadecanoate (n-C16:0)  (cytoplasm)
   Genes: WP_003122122.1 or A0K_RS01550 or A0K_RS20640
   MetaNetX MNXR94224

188. Lysophospholipase L2 (2-acylglycerophosphoglycerol, n-C16:1) (LPLIPAL2G161), EC 3.1.1.5
   2-Acyl-sn-glycero-3-phosphoglycerol (n-C16:1) + H2O → Glycerophosphoglycerol + H+ + Hexadecenoate (n-C16:1)  (cytoplasm)
   Genes: A0K_RS01550 or A0K_RS20640 or WP_003122122.1
   MetaNetX MNXR94225

189. Lysophospholipase L2 (2-acylglycerophosphoglycerol, n-C18:0) (LPLIPAL2G180), EC 3.1.1.5
   2-Acyl-sn-glycero-3-phosphoglycerol (n-C18:0) + H2O → Glycerophosphoglycerol + H+ + octadecanoate (n-C18:0)  (cytoplasm)
   Genes: A0K_RS01550 or A0K_RS20640 or WP_003122122.1
   MetaNetX MNXR94226

190. Lysophospholipase L2 (2-acylglycerophosphoglycerol, n-C18:1) (LPLIPAL2G181), EC 3.1.1.5
   2-Acyl-sn-glycero-3-phosphoglycerol (n-C18:1) + H2O → Glycerophosphoglycerol + H+ + octadecenoate (n-C18:1)  (cytoplasm)
   Genes: A0K_RS20640 or A0K_RS01550 or WP_003122122.1
   MetaNetX MNXR94227

191. Serine-phosphoethanolamine ethanolaminephosphohydrolase (SERPEAPH)
   H2O + Serine phosphoethanolamine ⇌ O-phosphonatoethanaminium(1-) + H+ + L-serine  (cytoplasm)
   Genes: A0K_RS27100

192. Phosphoethanolamine Cytidyltransferase (PETHCT), EC 2.7.7.14
   CTP + O-phosphonatoethanaminium(1-) + H+ → CDP-ethanolamine(1-) + Diphosphate  (cytoplasm)
   Genes: A0K_RS24200 or A0K_RS26830
   Rhea 24595; KEGG R02038; MetaNetX MNXR102498

193. Alkyl Acylglycerol Phosphoethanolamine Transferase (AGLPET)
   1-alkyl 2-acylglycerol + CDP-ethanolamine(1-) + H+ → 1-alkyl 2-acylglycerol 3-phosphoethanolamine + CMP + H2O  (cytoplasm)
   Genes: WP_003094129.1 or A0K_RS05470

194. S-Adenosyl-L-Methionine:Ethanolamine-Phosphate N-Methyltransferase (r0480), EC 2.1.1.103
   S-Adenosyl-L-methionine + O-phosphonatoethanaminium(1-) ⇌ N-methylethanolaminium phosphate(1-) + S-Adenosyl-L-homocysteine + H+  (cytoplasm)
   Genes: WP_003113243.1
   KEGG R02037; MetaNetX MNXR105345

195. CTP:N-methylethanolamine-phosphate cytidylyltransferase (MEAPCT)
   N-methylethanolaminium phosphate(1-) + CTP + H+ ⇌ CDP-N-methylethanolamine + Diphosphate  (cytoplasm)
   Genes: A0K_RS22270 or WP_009876913.1